Organism: Homo sapiens
Category: Metabolite Pathway / Metabolic

Reactions and transport
1. NADH + Dihydroxyacetone phosphate + Hydrogen Ion => NAD + Glycerol 3-phosphate; enzyme: Glycerol-3-phosphate dehydrogenase [NAD(+)], cytoplasmic (GPD1)
2. Heneicosanoyl-CoA + Glycerol 3-phosphate => Coenzyme A + LPA(21:0/0:0); enzyme: Glycerol-3-phosphate acyltransferase 1, mitochondrial (GPAM)
3. Nonadecanoyl-CoA + LPA(21:0/0:0) => Coenzyme A + PA(21:0/19:0); enzyme: 1-acyl-sn-glycerol-3-phosphate acyltransferase alpha (AGPAT1)
4. Water + PA(21:0/19:0) => DG(21:0/19:0/0:0) + Phosphate; enzyme: Phosphatidate phosphatase LPIN1 (LPIN1)
5. Nonadecanoyl-CoA + DG(21:0/19:0/0:0) => TG(21:0/19:0/19:0) + Coenzyme A; enzyme: Diacylglycerol O-acyltransferase 1 (DGAT1)

Linked pathways
Glycolysis via Dihydroxyacetone phosphate

Proteins
Glycerol-3-phosphate acyltransferase 1, mitochondrial (GPAM, Q9HCL2); Glycerol-3-phosphate dehydrogenase [NAD(+)], cytoplasmic (GPD1, P21695); 1-acyl-sn-glycerol-3-phosphate acyltransferase alpha (AGPAT1, Q99943); Diacylglycerol O-acyltransferase 1 (DGAT1, O75907); Phosphatidate phosphatase LPIN1 (LPIN1, Q14693)

Metabolites
Coenzyme A; DG(21:0/19:0/0:0); Dihydroxyacetone phosphate; Glycerol 3-phosphate; Heneicosanoyl-CoA; Hydrogen Ion; LPA(21:0/0:0); NAD; NADH; Nonadecanoyl-CoA; PA(21:0/19:0); Phosphate; TG(21:0/19:0/19:0); Water

Summary
A triglyceride (TG, triacylglycerol, TAG, or triacylglyceride) is an ester derived from glycerol and three fatty acids. Triglycerides are the main constituents of body fat in humans and other animals, as well as vegetable fat. They are also present in the blood to enable the bidirectional transference of adipose fat and blood glucose from the liver, and are a major component of human skin oils. (Wikipedia) De novo biosynthesis of triglycerides is also known as the phosphatidic acid pathway, and it is mainly associated with the liver and adipose tissue. All membrane-localized enzymes are coloured dark green in the image. First, dihydroxyacetone phosphate (or glycerone phosphate) from glycolysis is used by the cytosolic enzyme glycerol-3-phosphate dehydrogenase [NAD(+)] to synthesize sn-glycerol 3-phosphate. Second, the mitochondrial outer membrane enzyme glycerol-3-phosphate acyltransferase esterifies an acyl-group to the sn-1 position of sn-glycerol 3-phosphate to form 1-acyl-sn-glycerol 3-phosphate (lysophosphatidic acid or LPA). The next three steps are localized to the endoplasmic reticulum membrane. The enzyme 1-acyl-sn-glycerol-3-phosphate acyltransferase converts LPA into phosphatidic acid (1,2-diacyl-sn-glycerol 3-phosphate) by esterifying an acyl-group to the sn-2 position of the glycerol backbone. Next, magnesium-dependent phosphatidate phosphatase catalyzes the conversion of phosphatidic acid into diacylglycerol. Last, the enzyme diacylglycerol O-acyltransferase synthesizes triacylglycerol from diacylglycerol and a fatty acyl-CoA.

References
PMID 18238778, PMID 21873652, PMID 16214399, PMID 8944226, PMID 24549054, PMID 7772607, PMID 14702039, PMID 17974005

Pathway: De Novo Triacylglycerol Biosynthesis TG(21:0/19:0/19:0) (SMP0026462, PW027337)